HOT1A3_Union_nogap_model_SEED_model (wosnat/HOT1A3-model): Folate biosynthesis
Organism: an organism or community that the file does not name
16 reactions and 24 genes.
The model file names no subsystems; reactions are grouped by the subsystem or pathway that their identifiers have in BiGG, VMH, KEGG or MetaCyc, so a group may be only a fragment of its pathway.

1. chorismate:L-glutamine aminotransferase, EC 2.6.1.85
   L-Glutamine + Chorismate ⇌ L-Glutamate + ADC  (cytosol_0)
   Genes: ACZ81_RS06910 or ACZ81_RS10125 or ACZ81_RS01915

2. 7,8-dihydropteroate:L-glutamate ligase (ADP-forming), EC 6.3.2.12, 6.3.2.17
   ATP + L-Glutamate + Dihydropteroate → ADP + Phosphate + H+ + Dihydrofolate  (cytosol_0)
   Genes: ACZ81_RS12280

3. Tetrahydrofolate:L-glutamate gamma-ligase (ADP-forming), EC 6.3.2.17
   ATP + L-Glutamate + Tetrahydrofolate → ADP + Phosphate + H+ + THF-L-glutamate  (cytosol_0)
   Genes: ACZ81_RS12280

4. 4-amino-4-deoxychorismate pyruvate-lyase, EC 4.1.3.38
   ADC → Pyruvate + H+ + ABEE  (cytosol_0)
   Genes: ACZ81_RS00335 or ACZ81_RS08580

5. 2 amino 4 hydroxy 6 hydroxymethyl 7 8 dihydropteridine diphosphate 4 aminobenzoate 2 amino 4 hydroxydihydropteridine 6 methenyltransferase, EC 2.5.1.15
   ABEE + 2-Amino-4-hydroxy-6-hydroxymethyl-7-8-dihydropteridinediphosphate → PPi + H+ + Dihydropteroate  (cytosol_0)
   Genes: ACZ81_RS09385

6. 2 amino 4 hydroxy 6 hydroxymethyl 7 8 dihydropteridine 4 aminobenzoate 2 amino 4 hydroxydihydropteridine 6 methenyltransferase, EC 2.5.1.15
   ABEE + 6-hydroxymethyl dihydropterin ⇌ H2O + Dihydropteroate  (cytosol_0)
   Genes: ACZ81_RS09385

7. GTP 8 9 hydrolase, EC 3.5.4.16
   H2O + GTP → Formamidopyrimidine nucleoside triphosphate  (cytosol_0)
   Genes: ACZ81_RS18145 or ACZ81_RS18665

8. formamidopyrimidine nucleoside triphosphate amidohydrolase, EC 3.5.4.16
   H2O + Formamidopyrimidine nucleoside triphosphate ⇌ Formate + H+ + 2,5-Diaminopyrimidine nucleoside triphosphate  (cytosol_0)
   Genes: ACZ81_RS18145 or ACZ81_RS18665

9. 2 5 Diaminopyrimidine nucleoside triphosphate mutase, EC 3.5.4.16
   2,5-Diaminopyrimidine nucleoside triphosphate ⇌ 2,5-Diamino-6-(5'-triphosphoryl-3',4'-trihydroxy-2'-oxopentyl)- amino-4-oxopyrimidine  (cytosol_0)
   Genes: ACZ81_RS18665 or ACZ81_RS18145

10. 2 Amino 4 hydroxy 6 erythro 1 2 3 trihydroxypropyl dihydropteridine triphosphate hydrolase, EC 3.5.4.16
   2,5-Diamino-6-(5'-triphosphoryl-3',4'-trihydroxy-2'-oxopentyl)- amino-4-oxopyrimidine → H2O + 7,8-Dihydroneopterin 3'-triphosphate  (cytosol_0)
   Genes: ACZ81_RS18145 or ACZ81_RS18665

11. Dihydroneopterin triphosphate pyrophosphatase, EC 3.6.1.-, 3.6.1.67
   H2O + 7,8-Dihydroneopterin 3'-triphosphate → PPi + 2 H+ + Dihydroneopterin phosphate  (cytosol_0)
   Genes: ACZ81_RS02805 or ACZ81_RS02185 or ACZ81_RS17680 or ACZ81_RS08155 or ACZ81_RS06390 or ACZ81_RS19365 or ACZ81_RS19355

12. Dihydroneopterin monophosphate dephosphorylase, EC 3.6.1.-
   H2O + Dihydroneopterin phosphate → Phosphate + Dihydroneopterin  (cytosol_0)
   Genes: ACZ81_RS19355 or ACZ81_RS19365 or ACZ81_RS17680 or ACZ81_RS08155 or ACZ81_RS02805 or ACZ81_RS02185

13. 2 amino 4 hydroxy 6 D erythro 1 2 3 trihydroxypropyl 7 8 dihydropteridine glycolaldehyde lyase, EC 4.1.2.25
   Dihydroneopterin ⇌ Glycolaldehyde + 6-hydroxymethyl dihydropterin  (cytosol_0)
   Genes: ACZ81_RS03295

14. ATP 2 amino 4 hydroxy 6 hydroxymethyl 7 8 dihydropteridine 6 pyrophosphotransferase, EC 2.7.6.3
   ATP + 6-hydroxymethyl dihydropterin → AMP + H+ + 2-Amino-4-hydroxy-6-hydroxymethyl-7-8-dihydropteridinediphosphate  (cytosol_0)
   Genes: ACZ81_RS03300 or ACZ81_RS17820

15. 2 Amino 4 hydroxy 6 erythro 1 2 3 trihydroxypropyl dihydropteridine triphosphate phosphohydrolase alkaline optimum, EC 3.1.3.1
   3 H2O + 7,8-Dihydroneopterin 3'-triphosphate → 3 Phosphate + 3 H+ + Dihydroneopterin  (cytosol_0)
   Genes: ACZ81_RS14895 or ACZ81_RS13675 or ACZ81_RS11835 or ACZ81_RS17380

16. 7 aminomethyl 7 carbaguanine NADP plus oxidoreductase, EC 1.7.1.13
   2 NADP + Base Q ⇌ 2 NADPH + 3 H+ + 7-Cyano-7-deazaguanine  (cytosol_0)
   Genes: ACZ81_RS04765

Genes: ACZ81_RS09385, ACZ81_RS03295, ACZ81_RS02805, ACZ81_RS02185, ACZ81_RS17680, ACZ81_RS08155, ACZ81_RS06390, ACZ81_RS19365, ACZ81_RS19355, ACZ81_RS18145, ACZ81_RS18665, ACZ81_RS03300, ACZ81_RS17820, ACZ81_RS14895, ACZ81_RS13675, ACZ81_RS11835, ACZ81_RS17380, ACZ81_RS00335, ACZ81_RS08580, ACZ81_RS06910, ACZ81_RS10125, ACZ81_RS01915, ACZ81_RS12280, ACZ81_RS04765